One subsystem of ecModel_batch (SysBioChalmers/EnzymeConstrained_humanModels), a genome-scale metabolic model of Homo sapiens: 1383 reactions and 60 genes (part 3 of 7).

402. (reversible) (No2)
   2.0276e-07 prot_Q9H4Y5 [extracellular] + pmet_HMR_2083_REV [cytosol] -> 4-hydroxyestrone-2-S-glutathione [cytosol]
   Genes: GSTO2

403. (reversible) (No3)
   2.0276e-07 prot_P09211 [extracellular] + pmet_HMR_2083_REV [cytosol] -> 4-hydroxyestrone-2-S-glutathione [cytosol]
   Genes: GSTP1

404. (reversible) (No4)
   2.0276e-07 prot_Q99735 [extracellular] + pmet_HMR_2083_REV [cytosol] -> 4-hydroxyestrone-2-S-glutathione [cytosol]
   Genes: MGST2

405. (reversible) (No5)
   2.0276e-07 prot_O43708 [extracellular] + pmet_HMR_2083_REV [cytosol] -> 4-hydroxyestrone-2-S-glutathione [cytosol]
   Genes: GSTZ1

406. (reversible) (No6)
   2.0276e-07 prot_P0CG30 [extracellular] + pmet_HMR_2083_REV [cytosol] -> 4-hydroxyestrone-2-S-glutathione [cytosol]
   Genes: GSTT2B

407. (reversible) (No7)
   2.0276e-07 prot_P09488 [extracellular] + pmet_HMR_2083_REV [cytosol] -> 4-hydroxyestrone-2-S-glutathione [cytosol]
   Genes: GSTM1

408. (reversible) (No8)
   2.0276e-07 prot_P46439 [extracellular] + pmet_HMR_2083_REV [cytosol] -> 4-hydroxyestrone-2-S-glutathione [cytosol]
   Genes: GSTM5

409. (reversible) (No9)
   2.0276e-07 prot_P21266 [extracellular] + pmet_HMR_2083_REV [cytosol] -> 4-hydroxyestrone-2-S-glutathione [cytosol]
   Genes: GSTM3

410. (reversible) (No10)
   2.0276e-07 prot_O14880 [extracellular] + pmet_HMR_2083_REV [cytosol] -> 4-hydroxyestrone-2-S-glutathione [cytosol]
   Genes: MGST3

411. (reversible) (No11)
   2.0276e-07 prot_P78417 [extracellular] + pmet_HMR_2083_REV [cytosol] -> 4-hydroxyestrone-2-S-glutathione [cytosol]
   Genes: GSTO1

412. (reversible) (No12)
   2.0276e-07 prot_O60760 [extracellular] + pmet_HMR_2083_REV [cytosol] -> 4-hydroxyestrone-2-S-glutathione [cytosol]
   Genes: HPGDS

413. (reversible) (No13)
   2.0276e-07 prot_Q03013 [extracellular] + pmet_HMR_2083_REV [cytosol] -> 4-hydroxyestrone-2-S-glutathione [cytosol]
   Genes: GSTM4

414. (reversible) (No14)
   2.0276e-07 prot_O15217 [extracellular] + pmet_HMR_2083_REV [cytosol] -> 4-hydroxyestrone-2-S-glutathione [cytosol]
   Genes: GSTA4

415. (reversible) (No15)
   2.0276e-07 prot_Q16772 [extracellular] + pmet_HMR_2083_REV [cytosol] -> 4-hydroxyestrone-2-S-glutathione [cytosol]
   Genes: GSTA3

416. (reversible) (No16)
   2.0276e-07 prot_Q7RTV2 [extracellular] + pmet_HMR_2083_REV [cytosol] -> 4-hydroxyestrone-2-S-glutathione [cytosol]
   Genes: GSTA5

417. (reversible) (No17)
   2.0276e-07 prot_Q9Y2Q3 [extracellular] + pmet_HMR_2083_REV [cytosol] -> 4-hydroxyestrone-2-S-glutathione [cytosol]
   Genes: GSTK1

418. (reversible) (No18)
   2.0276e-07 prot_P28161 [extracellular] + pmet_HMR_2083_REV [cytosol] -> 4-hydroxyestrone-2-S-glutathione [cytosol]
   Genes: GSTM2

419. (reversible) (No19)
   2.0276e-07 prot_P08263 [extracellular] + pmet_HMR_2083_REV [cytosol] -> 4-hydroxyestrone-2-S-glutathione [cytosol]
   Genes: GSTA1

420. (reversible) (No20)
   2.0276e-07 prot_P09210 [extracellular] + pmet_HMR_2083_REV [cytosol] -> 4-hydroxyestrone-2-S-glutathione [cytosol]
   Genes: GSTA2

421. (reversible) (No2)
   2.8935e-08 prot_Q9H4Y5 [extracellular] + pmet_HMR_2110_REV [cytosol] -> 17beta-estradiol-2,3-quinone [cytosol] + GSH [cytosol]
   Genes: GSTO2

422. (reversible) (No3)
   2.8935e-08 prot_P09211 [extracellular] + pmet_HMR_2110_REV [cytosol] -> 17beta-estradiol-2,3-quinone [cytosol] + GSH [cytosol]
   Genes: GSTP1

423. (reversible) (No4)
   2.8935e-08 prot_Q99735 [extracellular] + pmet_HMR_2110_REV [cytosol] -> 17beta-estradiol-2,3-quinone [cytosol] + GSH [cytosol]
   Genes: MGST2

424. (reversible) (No5)
   2.8935e-08 prot_O43708 [extracellular] + pmet_HMR_2110_REV [cytosol] -> 17beta-estradiol-2,3-quinone [cytosol] + GSH [cytosol]
   Genes: GSTZ1

425. (reversible) (No6)
   2.8935e-08 prot_P0CG30 [extracellular] + pmet_HMR_2110_REV [cytosol] -> 17beta-estradiol-2,3-quinone [cytosol] + GSH [cytosol]
   Genes: GSTT2B

426. (reversible) (No7)
   2.8935e-08 prot_P09488 [extracellular] + pmet_HMR_2110_REV [cytosol] -> 17beta-estradiol-2,3-quinone [cytosol] + GSH [cytosol]
   Genes: GSTM1

427. (reversible) (No8)
   2.8935e-08 prot_P46439 [extracellular] + pmet_HMR_2110_REV [cytosol] -> 17beta-estradiol-2,3-quinone [cytosol] + GSH [cytosol]
   Genes: GSTM5

428. (reversible) (No9)
   2.8935e-08 prot_P21266 [extracellular] + pmet_HMR_2110_REV [cytosol] -> 17beta-estradiol-2,3-quinone [cytosol] + GSH [cytosol]
   Genes: GSTM3

429. (reversible) (No10)
   2.8935e-08 prot_O14880 [extracellular] + pmet_HMR_2110_REV [cytosol] -> 17beta-estradiol-2,3-quinone [cytosol] + GSH [cytosol]
   Genes: MGST3

430. (reversible) (No11)
   2.8935e-08 prot_P78417 [extracellular] + pmet_HMR_2110_REV [cytosol] -> 17beta-estradiol-2,3-quinone [cytosol] + GSH [cytosol]
   Genes: GSTO1

431. (reversible) (No12)
   2.8935e-08 prot_O60760 [extracellular] + pmet_HMR_2110_REV [cytosol] -> 17beta-estradiol-2,3-quinone [cytosol] + GSH [cytosol]
   Genes: HPGDS

432. (reversible) (No13)
   2.8935e-08 prot_Q03013 [extracellular] + pmet_HMR_2110_REV [cytosol] -> 17beta-estradiol-2,3-quinone [cytosol] + GSH [cytosol]
   Genes: GSTM4

433. (reversible) (No14)
   2.8935e-08 prot_O15217 [extracellular] + pmet_HMR_2110_REV [cytosol] -> 17beta-estradiol-2,3-quinone [cytosol] + GSH [cytosol]
   Genes: GSTA4

434. (reversible) (No15)
   2.8935e-08 prot_Q16772 [extracellular] + pmet_HMR_2110_REV [cytosol] -> 17beta-estradiol-2,3-quinone [cytosol] + GSH [cytosol]
   Genes: GSTA3

435. (reversible) (No16)
   2.8935e-08 prot_Q7RTV2 [extracellular] + pmet_HMR_2110_REV [cytosol] -> 17beta-estradiol-2,3-quinone [cytosol] + GSH [cytosol]
   Genes: GSTA5

436. (reversible) (No17)
   2.8935e-08 prot_Q9Y2Q3 [extracellular] + pmet_HMR_2110_REV [cytosol] -> 17beta-estradiol-2,3-quinone [cytosol] + GSH [cytosol]
   Genes: GSTK1

437. (reversible) (No18)
   2.8935e-08 prot_P28161 [extracellular] + pmet_HMR_2110_REV [cytosol] -> 17beta-estradiol-2,3-quinone [cytosol] + GSH [cytosol]
   Genes: GSTM2

438. (reversible) (No19)
   2.8935e-08 prot_P08263 [extracellular] + pmet_HMR_2110_REV [cytosol] -> 17beta-estradiol-2,3-quinone [cytosol] + GSH [cytosol]
   Genes: GSTA1

439. (reversible) (No20)
   2.8935e-08 prot_P09210 [extracellular] + pmet_HMR_2110_REV [cytosol] -> 17beta-estradiol-2,3-quinone [cytosol] + GSH [cytosol]
   Genes: GSTA2

440. (No2)
   2.0276e-07 prot_Q9H4Y5 [extracellular] + pmet_HMR_2110 [cytosol] -> 2-hydroxy-17beta-estradiol-1-S-glutathione [cytosol]
   Genes: GSTO2

441. (No3)
   2.0276e-07 prot_P09211 [extracellular] + pmet_HMR_2110 [cytosol] -> 2-hydroxy-17beta-estradiol-1-S-glutathione [cytosol]
   Genes: GSTP1

442. (No4)
   2.0276e-07 prot_Q99735 [extracellular] + pmet_HMR_2110 [cytosol] -> 2-hydroxy-17beta-estradiol-1-S-glutathione [cytosol]
   Genes: MGST2

443. (No5)
   2.0276e-07 prot_O43708 [extracellular] + pmet_HMR_2110 [cytosol] -> 2-hydroxy-17beta-estradiol-1-S-glutathione [cytosol]
   Genes: GSTZ1

444. (No6)
   2.0276e-07 prot_P0CG30 [extracellular] + pmet_HMR_2110 [cytosol] -> 2-hydroxy-17beta-estradiol-1-S-glutathione [cytosol]
   Genes: GSTT2B

445. (No7)
   2.0276e-07 prot_P09488 [extracellular] + pmet_HMR_2110 [cytosol] -> 2-hydroxy-17beta-estradiol-1-S-glutathione [cytosol]
   Genes: GSTM1

446. (No8)
   2.0276e-07 prot_P46439 [extracellular] + pmet_HMR_2110 [cytosol] -> 2-hydroxy-17beta-estradiol-1-S-glutathione [cytosol]
   Genes: GSTM5

447. (No9)
   2.0276e-07 prot_P21266 [extracellular] + pmet_HMR_2110 [cytosol] -> 2-hydroxy-17beta-estradiol-1-S-glutathione [cytosol]
   Genes: GSTM3

448. (No10)
   2.0276e-07 prot_O14880 [extracellular] + pmet_HMR_2110 [cytosol] -> 2-hydroxy-17beta-estradiol-1-S-glutathione [cytosol]
   Genes: MGST3

449. (No11)
   2.0276e-07 prot_P78417 [extracellular] + pmet_HMR_2110 [cytosol] -> 2-hydroxy-17beta-estradiol-1-S-glutathione [cytosol]
   Genes: GSTO1

450. (No12)
   2.0276e-07 prot_O60760 [extracellular] + pmet_HMR_2110 [cytosol] -> 2-hydroxy-17beta-estradiol-1-S-glutathione [cytosol]
   Genes: HPGDS

451. (No13)
   2.0276e-07 prot_Q03013 [extracellular] + pmet_HMR_2110 [cytosol] -> 2-hydroxy-17beta-estradiol-1-S-glutathione [cytosol]
   Genes: GSTM4

452. (No14)
   2.0276e-07 prot_O15217 [extracellular] + pmet_HMR_2110 [cytosol] -> 2-hydroxy-17beta-estradiol-1-S-glutathione [cytosol]
   Genes: GSTA4

453. (No15)
   2.0276e-07 prot_Q16772 [extracellular] + pmet_HMR_2110 [cytosol] -> 2-hydroxy-17beta-estradiol-1-S-glutathione [cytosol]
   Genes: GSTA3

454. (No16)
   2.0276e-07 prot_Q7RTV2 [extracellular] + pmet_HMR_2110 [cytosol] -> 2-hydroxy-17beta-estradiol-1-S-glutathione [cytosol]
   Genes: GSTA5

455. (No17)
   2.0276e-07 prot_Q9Y2Q3 [extracellular] + pmet_HMR_2110 [cytosol] -> 2-hydroxy-17beta-estradiol-1-S-glutathione [cytosol]
   Genes: GSTK1

456. (No18)
   2.0276e-07 prot_P28161 [extracellular] + pmet_HMR_2110 [cytosol] -> 2-hydroxy-17beta-estradiol-1-S-glutathione [cytosol]
   Genes: GSTM2

457. (No19)
   2.0276e-07 prot_P08263 [extracellular] + pmet_HMR_2110 [cytosol] -> 2-hydroxy-17beta-estradiol-1-S-glutathione [cytosol]
   Genes: GSTA1

458. (No20)
   2.0276e-07 prot_P09210 [extracellular] + pmet_HMR_2110 [cytosol] -> 2-hydroxy-17beta-estradiol-1-S-glutathione [cytosol]
   Genes: GSTA2

459. (reversible) (No2)
   2.8935e-08 prot_Q9H4Y5 [extracellular] + pmet_HMR_2106_REV [cytosol] -> 17beta-estradiol-2,3-quinone [cytosol] + GSH [cytosol]
   Genes: GSTO2

460. (reversible) (No3)
   2.8935e-08 prot_P09211 [extracellular] + pmet_HMR_2106_REV [cytosol] -> 17beta-estradiol-2,3-quinone [cytosol] + GSH [cytosol]
   Genes: GSTP1

461. (reversible) (No4)
   2.8935e-08 prot_Q99735 [extracellular] + pmet_HMR_2106_REV [cytosol] -> 17beta-estradiol-2,3-quinone [cytosol] + GSH [cytosol]
   Genes: MGST2

462. (reversible) (No5)
   2.8935e-08 prot_O43708 [extracellular] + pmet_HMR_2106_REV [cytosol] -> 17beta-estradiol-2,3-quinone [cytosol] + GSH [cytosol]
   Genes: GSTZ1

463. (reversible) (No6)
   2.8935e-08 prot_P0CG30 [extracellular] + pmet_HMR_2106_REV [cytosol] -> 17beta-estradiol-2,3-quinone [cytosol] + GSH [cytosol]
   Genes: GSTT2B

464. (reversible) (No7)
   2.8935e-08 prot_P09488 [extracellular] + pmet_HMR_2106_REV [cytosol] -> 17beta-estradiol-2,3-quinone [cytosol] + GSH [cytosol]
   Genes: GSTM1

465. (reversible) (No8)
   2.8935e-08 prot_P46439 [extracellular] + pmet_HMR_2106_REV [cytosol] -> 17beta-estradiol-2,3-quinone [cytosol] + GSH [cytosol]
   Genes: GSTM5

466. (reversible) (No9)
   2.8935e-08 prot_P21266 [extracellular] + pmet_HMR_2106_REV [cytosol] -> 17beta-estradiol-2,3-quinone [cytosol] + GSH [cytosol]
   Genes: GSTM3

467. (reversible) (No10)
   2.8935e-08 prot_O14880 [extracellular] + pmet_HMR_2106_REV [cytosol] -> 17beta-estradiol-2,3-quinone [cytosol] + GSH [cytosol]
   Genes: MGST3

468. (reversible) (No11)
   2.8935e-08 prot_P78417 [extracellular] + pmet_HMR_2106_REV [cytosol] -> 17beta-estradiol-2,3-quinone [cytosol] + GSH [cytosol]
   Genes: GSTO1

469. (reversible) (No12)
   2.8935e-08 prot_O60760 [extracellular] + pmet_HMR_2106_REV [cytosol] -> 17beta-estradiol-2,3-quinone [cytosol] + GSH [cytosol]
   Genes: HPGDS

470. (reversible) (No13)
   2.8935e-08 prot_Q03013 [extracellular] + pmet_HMR_2106_REV [cytosol] -> 17beta-estradiol-2,3-quinone [cytosol] + GSH [cytosol]
   Genes: GSTM4

471. (reversible) (No14)
   2.8935e-08 prot_O15217 [extracellular] + pmet_HMR_2106_REV [cytosol] -> 17beta-estradiol-2,3-quinone [cytosol] + GSH [cytosol]
   Genes: GSTA4

472. (reversible) (No15)
   2.8935e-08 prot_Q16772 [extracellular] + pmet_HMR_2106_REV [cytosol] -> 17beta-estradiol-2,3-quinone [cytosol] + GSH [cytosol]
   Genes: GSTA3

473. (reversible) (No16)
   2.8935e-08 prot_Q7RTV2 [extracellular] + pmet_HMR_2106_REV [cytosol] -> 17beta-estradiol-2,3-quinone [cytosol] + GSH [cytosol]
   Genes: GSTA5

474. (reversible) (No17)
   2.8935e-08 prot_Q9Y2Q3 [extracellular] + pmet_HMR_2106_REV [cytosol] -> 17beta-estradiol-2,3-quinone [cytosol] + GSH [cytosol]
   Genes: GSTK1

475. (reversible) (No18)
   2.8935e-08 prot_P28161 [extracellular] + pmet_HMR_2106_REV [cytosol] -> 17beta-estradiol-2,3-quinone [cytosol] + GSH [cytosol]
   Genes: GSTM2

476. (reversible) (No19)
   2.8935e-08 prot_P08263 [extracellular] + pmet_HMR_2106_REV [cytosol] -> 17beta-estradiol-2,3-quinone [cytosol] + GSH [cytosol]
   Genes: GSTA1

477. (reversible) (No20)
   2.8935e-08 prot_P09210 [extracellular] + pmet_HMR_2106_REV [cytosol] -> 17beta-estradiol-2,3-quinone [cytosol] + GSH [cytosol]
   Genes: GSTA2

478. (No2)
   2.0276e-07 prot_Q9H4Y5 [extracellular] + pmet_HMR_2106 [cytosol] -> 2-hydroxy-17beta-estradiol-4-S-glutathione [cytosol]
   Genes: GSTO2

479. (No3)
   2.0276e-07 prot_P09211 [extracellular] + pmet_HMR_2106 [cytosol] -> 2-hydroxy-17beta-estradiol-4-S-glutathione [cytosol]
   Genes: GSTP1

480. (No4)
   2.0276e-07 prot_Q99735 [extracellular] + pmet_HMR_2106 [cytosol] -> 2-hydroxy-17beta-estradiol-4-S-glutathione [cytosol]
   Genes: MGST2

481. (No5)
   2.0276e-07 prot_O43708 [extracellular] + pmet_HMR_2106 [cytosol] -> 2-hydroxy-17beta-estradiol-4-S-glutathione [cytosol]
   Genes: GSTZ1

482. (No6)
   2.0276e-07 prot_P0CG30 [extracellular] + pmet_HMR_2106 [cytosol] -> 2-hydroxy-17beta-estradiol-4-S-glutathione [cytosol]
   Genes: GSTT2B

483. (No7)
   2.0276e-07 prot_P09488 [extracellular] + pmet_HMR_2106 [cytosol] -> 2-hydroxy-17beta-estradiol-4-S-glutathione [cytosol]
   Genes: GSTM1

484. (No8)
   2.0276e-07 prot_P46439 [extracellular] + pmet_HMR_2106 [cytosol] -> 2-hydroxy-17beta-estradiol-4-S-glutathione [cytosol]
   Genes: GSTM5

485. (No9)
   2.0276e-07 prot_P21266 [extracellular] + pmet_HMR_2106 [cytosol] -> 2-hydroxy-17beta-estradiol-4-S-glutathione [cytosol]
   Genes: GSTM3

486. (No10)
   2.0276e-07 prot_O14880 [extracellular] + pmet_HMR_2106 [cytosol] -> 2-hydroxy-17beta-estradiol-4-S-glutathione [cytosol]
   Genes: MGST3

487. (No11)
   2.0276e-07 prot_P78417 [extracellular] + pmet_HMR_2106 [cytosol] -> 2-hydroxy-17beta-estradiol-4-S-glutathione [cytosol]
   Genes: GSTO1

488. (No12)
   2.0276e-07 prot_O60760 [extracellular] + pmet_HMR_2106 [cytosol] -> 2-hydroxy-17beta-estradiol-4-S-glutathione [cytosol]
   Genes: HPGDS

489. (No13)
   2.0276e-07 prot_Q03013 [extracellular] + pmet_HMR_2106 [cytosol] -> 2-hydroxy-17beta-estradiol-4-S-glutathione [cytosol]
   Genes: GSTM4

490. (No14)
   2.0276e-07 prot_O15217 [extracellular] + pmet_HMR_2106 [cytosol] -> 2-hydroxy-17beta-estradiol-4-S-glutathione [cytosol]
   Genes: GSTA4

491. (No15)
   2.0276e-07 prot_Q16772 [extracellular] + pmet_HMR_2106 [cytosol] -> 2-hydroxy-17beta-estradiol-4-S-glutathione [cytosol]
   Genes: GSTA3

492. (No16)
   2.0276e-07 prot_Q7RTV2 [extracellular] + pmet_HMR_2106 [cytosol] -> 2-hydroxy-17beta-estradiol-4-S-glutathione [cytosol]
   Genes: GSTA5

493. (No17)
   2.0276e-07 prot_Q9Y2Q3 [extracellular] + pmet_HMR_2106 [cytosol] -> 2-hydroxy-17beta-estradiol-4-S-glutathione [cytosol]
   Genes: GSTK1

494. (No18)
   2.0276e-07 prot_P28161 [extracellular] + pmet_HMR_2106 [cytosol] -> 2-hydroxy-17beta-estradiol-4-S-glutathione [cytosol]
   Genes: GSTM2

495. (No19)
   2.0276e-07 prot_P08263 [extracellular] + pmet_HMR_2106 [cytosol] -> 2-hydroxy-17beta-estradiol-4-S-glutathione [cytosol]
   Genes: GSTA1

496. (No20)
   2.0276e-07 prot_P09210 [extracellular] + pmet_HMR_2106 [cytosol] -> 2-hydroxy-17beta-estradiol-4-S-glutathione [cytosol]
   Genes: GSTA2

497. (reversible) (No2)
   2.8935e-08 prot_Q9H4Y5 [extracellular] + pmet_HMR_2095_REV [cytosol] -> 17beta-estradiol-3,4-quinone [cytosol] + GSH [cytosol]
   Genes: GSTO2

498. (reversible) (No3)
   2.8935e-08 prot_P09211 [extracellular] + pmet_HMR_2095_REV [cytosol] -> 17beta-estradiol-3,4-quinone [cytosol] + GSH [cytosol]
   Genes: GSTP1

499. (reversible) (No4)
   2.8935e-08 prot_Q99735 [extracellular] + pmet_HMR_2095_REV [cytosol] -> 17beta-estradiol-3,4-quinone [cytosol] + GSH [cytosol]
   Genes: MGST2

500. (reversible) (No5)
   2.8935e-08 prot_O43708 [extracellular] + pmet_HMR_2095_REV [cytosol] -> 17beta-estradiol-3,4-quinone [cytosol] + GSH [cytosol]
   Genes: GSTZ1

501. (reversible) (No6)
   2.8935e-08 prot_P0CG30 [extracellular] + pmet_HMR_2095_REV [cytosol] -> 17beta-estradiol-3,4-quinone [cytosol] + GSH [cytosol]
   Genes: GSTT2B

502. (reversible) (No7)
   2.8935e-08 prot_P09488 [extracellular] + pmet_HMR_2095_REV [cytosol] -> 17beta-estradiol-3,4-quinone [cytosol] + GSH [cytosol]
   Genes: GSTM1

503. (reversible) (No8)
   2.8935e-08 prot_P46439 [extracellular] + pmet_HMR_2095_REV [cytosol] -> 17beta-estradiol-3,4-quinone [cytosol] + GSH [cytosol]
   Genes: GSTM5

504. (reversible) (No9)
   2.8935e-08 prot_P21266 [extracellular] + pmet_HMR_2095_REV [cytosol] -> 17beta-estradiol-3,4-quinone [cytosol] + GSH [cytosol]
   Genes: GSTM3

505. (reversible) (No10)
   2.8935e-08 prot_O14880 [extracellular] + pmet_HMR_2095_REV [cytosol] -> 17beta-estradiol-3,4-quinone [cytosol] + GSH [cytosol]
   Genes: MGST3

506. (reversible) (No11)
   2.8935e-08 prot_P78417 [extracellular] + pmet_HMR_2095_REV [cytosol] -> 17beta-estradiol-3,4-quinone [cytosol] + GSH [cytosol]
   Genes: GSTO1

507. (reversible) (No12)
   2.8935e-08 prot_O60760 [extracellular] + pmet_HMR_2095_REV [cytosol] -> 17beta-estradiol-3,4-quinone [cytosol] + GSH [cytosol]
   Genes: HPGDS

508. (reversible) (No13)
   2.8935e-08 prot_Q03013 [extracellular] + pmet_HMR_2095_REV [cytosol] -> 17beta-estradiol-3,4-quinone [cytosol] + GSH [cytosol]
   Genes: GSTM4

509. (reversible) (No14)
   2.8935e-08 prot_O15217 [extracellular] + pmet_HMR_2095_REV [cytosol] -> 17beta-estradiol-3,4-quinone [cytosol] + GSH [cytosol]
   Genes: GSTA4

510. (reversible) (No15)
   2.8935e-08 prot_Q16772 [extracellular] + pmet_HMR_2095_REV [cytosol] -> 17beta-estradiol-3,4-quinone [cytosol] + GSH [cytosol]
   Genes: GSTA3

511. (reversible) (No16)
   2.8935e-08 prot_Q7RTV2 [extracellular] + pmet_HMR_2095_REV [cytosol] -> 17beta-estradiol-3,4-quinone [cytosol] + GSH [cytosol]
   Genes: GSTA5

512. (reversible) (No17)
   2.8935e-08 prot_Q9Y2Q3 [extracellular] + pmet_HMR_2095_REV [cytosol] -> 17beta-estradiol-3,4-quinone [cytosol] + GSH [cytosol]
   Genes: GSTK1

513. (reversible) (No18)
   2.8935e-08 prot_P28161 [extracellular] + pmet_HMR_2095_REV [cytosol] -> 17beta-estradiol-3,4-quinone [cytosol] + GSH [cytosol]
   Genes: GSTM2

514. (reversible) (No19)
   2.8935e-08 prot_P08263 [extracellular] + pmet_HMR_2095_REV [cytosol] -> 17beta-estradiol-3,4-quinone [cytosol] + GSH [cytosol]
   Genes: GSTA1

515. (reversible) (No20)
   2.8935e-08 prot_P09210 [extracellular] + pmet_HMR_2095_REV [cytosol] -> 17beta-estradiol-3,4-quinone [cytosol] + GSH [cytosol]
   Genes: GSTA2

516. (No2)
   2.0276e-07 prot_Q9H4Y5 [extracellular] + pmet_HMR_2095 [cytosol] -> 4-hydroxy-17beta-estradiol-2-S-glutathione [cytosol]
   Genes: GSTO2

517. (No3)
   2.0276e-07 prot_P09211 [extracellular] + pmet_HMR_2095 [cytosol] -> 4-hydroxy-17beta-estradiol-2-S-glutathione [cytosol]
   Genes: GSTP1

518. (No4)
   2.0276e-07 prot_Q99735 [extracellular] + pmet_HMR_2095 [cytosol] -> 4-hydroxy-17beta-estradiol-2-S-glutathione [cytosol]
   Genes: MGST2

519. (No5)
   2.0276e-07 prot_O43708 [extracellular] + pmet_HMR_2095 [cytosol] -> 4-hydroxy-17beta-estradiol-2-S-glutathione [cytosol]
   Genes: GSTZ1

520. (No6)
   2.0276e-07 prot_P0CG30 [extracellular] + pmet_HMR_2095 [cytosol] -> 4-hydroxy-17beta-estradiol-2-S-glutathione [cytosol]
   Genes: GSTT2B

521. (No7)
   2.0276e-07 prot_P09488 [extracellular] + pmet_HMR_2095 [cytosol] -> 4-hydroxy-17beta-estradiol-2-S-glutathione [cytosol]
   Genes: GSTM1

522. (No8)
   2.0276e-07 prot_P46439 [extracellular] + pmet_HMR_2095 [cytosol] -> 4-hydroxy-17beta-estradiol-2-S-glutathione [cytosol]
   Genes: GSTM5

523. (No9)
   2.0276e-07 prot_P21266 [extracellular] + pmet_HMR_2095 [cytosol] -> 4-hydroxy-17beta-estradiol-2-S-glutathione [cytosol]
   Genes: GSTM3

524. (No10)
   2.0276e-07 prot_O14880 [extracellular] + pmet_HMR_2095 [cytosol] -> 4-hydroxy-17beta-estradiol-2-S-glutathione [cytosol]
   Genes: MGST3

525. (No11)
   2.0276e-07 prot_P78417 [extracellular] + pmet_HMR_2095 [cytosol] -> 4-hydroxy-17beta-estradiol-2-S-glutathione [cytosol]
   Genes: GSTO1

526. (No12)
   2.0276e-07 prot_O60760 [extracellular] + pmet_HMR_2095 [cytosol] -> 4-hydroxy-17beta-estradiol-2-S-glutathione [cytosol]
   Genes: HPGDS

527. (No13)
   2.0276e-07 prot_Q03013 [extracellular] + pmet_HMR_2095 [cytosol] -> 4-hydroxy-17beta-estradiol-2-S-glutathione [cytosol]
   Genes: GSTM4

528. (No14)
   2.0276e-07 prot_O15217 [extracellular] + pmet_HMR_2095 [cytosol] -> 4-hydroxy-17beta-estradiol-2-S-glutathione [cytosol]
   Genes: GSTA4

529. (No15)
   2.0276e-07 prot_Q16772 [extracellular] + pmet_HMR_2095 [cytosol] -> 4-hydroxy-17beta-estradiol-2-S-glutathione [cytosol]
   Genes: GSTA3

530. (No16)
   2.0276e-07 prot_Q7RTV2 [extracellular] + pmet_HMR_2095 [cytosol] -> 4-hydroxy-17beta-estradiol-2-S-glutathione [cytosol]
   Genes: GSTA5

531. (No17)
   2.0276e-07 prot_Q9Y2Q3 [extracellular] + pmet_HMR_2095 [cytosol] -> 4-hydroxy-17beta-estradiol-2-S-glutathione [cytosol]
   Genes: GSTK1

532. (No18)
   2.0276e-07 prot_P28161 [extracellular] + pmet_HMR_2095 [cytosol] -> 4-hydroxy-17beta-estradiol-2-S-glutathione [cytosol]
   Genes: GSTM2

533. (No19)
   2.0276e-07 prot_P08263 [extracellular] + pmet_HMR_2095 [cytosol] -> 4-hydroxy-17beta-estradiol-2-S-glutathione [cytosol]
   Genes: GSTA1

534. (No20)
   2.0276e-07 prot_P09210 [extracellular] + pmet_HMR_2095 [cytosol] -> 4-hydroxy-17beta-estradiol-2-S-glutathione [cytosol]
   Genes: GSTA2

535. (No2)
   2.8935e-08 prot_Q9H4Y5 [extracellular] + pmet_HMR_2072 [cytosol] -> estrone-2,3-quinone [cytosol] + GSH [cytosol]
   Genes: GSTO2

536. (No3)
   2.8935e-08 prot_P09211 [extracellular] + pmet_HMR_2072 [cytosol] -> estrone-2,3-quinone [cytosol] + GSH [cytosol]
   Genes: GSTP1

537. (No4)
   2.8935e-08 prot_Q99735 [extracellular] + pmet_HMR_2072 [cytosol] -> estrone-2,3-quinone [cytosol] + GSH [cytosol]
   Genes: MGST2

538. (No5)
   2.8935e-08 prot_O43708 [extracellular] + pmet_HMR_2072 [cytosol] -> estrone-2,3-quinone [cytosol] + GSH [cytosol]
   Genes: GSTZ1

539. (No6)
   2.8935e-08 prot_P0CG30 [extracellular] + pmet_HMR_2072 [cytosol] -> estrone-2,3-quinone [cytosol] + GSH [cytosol]
   Genes: GSTT2B

540. (No7)
   2.8935e-08 prot_P09488 [extracellular] + pmet_HMR_2072 [cytosol] -> estrone-2,3-quinone [cytosol] + GSH [cytosol]
   Genes: GSTM1

541. (No8)
   2.8935e-08 prot_P46439 [extracellular] + pmet_HMR_2072 [cytosol] -> estrone-2,3-quinone [cytosol] + GSH [cytosol]
   Genes: GSTM5

542. (No9)
   2.8935e-08 prot_P21266 [extracellular] + pmet_HMR_2072 [cytosol] -> estrone-2,3-quinone [cytosol] + GSH [cytosol]
   Genes: GSTM3

543. (No10)
   2.8935e-08 prot_O14880 [extracellular] + pmet_HMR_2072 [cytosol] -> estrone-2,3-quinone [cytosol] + GSH [cytosol]
   Genes: MGST3

544. (No11)
   2.8935e-08 prot_P78417 [extracellular] + pmet_HMR_2072 [cytosol] -> estrone-2,3-quinone [cytosol] + GSH [cytosol]
   Genes: GSTO1

545. (No12)
   2.8935e-08 prot_O60760 [extracellular] + pmet_HMR_2072 [cytosol] -> estrone-2,3-quinone [cytosol] + GSH [cytosol]
   Genes: HPGDS

546. (No13)
   2.8935e-08 prot_Q03013 [extracellular] + pmet_HMR_2072 [cytosol] -> estrone-2,3-quinone [cytosol] + GSH [cytosol]
   Genes: GSTM4

547. (No14)
   2.8935e-08 prot_O15217 [extracellular] + pmet_HMR_2072 [cytosol] -> estrone-2,3-quinone [cytosol] + GSH [cytosol]
   Genes: GSTA4

548. (No15)
   2.8935e-08 prot_Q16772 [extracellular] + pmet_HMR_2072 [cytosol] -> estrone-2,3-quinone [cytosol] + GSH [cytosol]
   Genes: GSTA3

549. (No16)
   2.8935e-08 prot_Q7RTV2 [extracellular] + pmet_HMR_2072 [cytosol] -> estrone-2,3-quinone [cytosol] + GSH [cytosol]
   Genes: GSTA5

550. (No17)
   2.8935e-08 prot_Q9Y2Q3 [extracellular] + pmet_HMR_2072 [cytosol] -> estrone-2,3-quinone [cytosol] + GSH [cytosol]
   Genes: GSTK1

551. (No18)
   2.8935e-08 prot_P28161 [extracellular] + pmet_HMR_2072 [cytosol] -> estrone-2,3-quinone [cytosol] + GSH [cytosol]
   Genes: GSTM2

552. (No19)
   2.8935e-08 prot_P08263 [extracellular] + pmet_HMR_2072 [cytosol] -> estrone-2,3-quinone [cytosol] + GSH [cytosol]
   Genes: GSTA1

553. (No20)
   2.8935e-08 prot_P09210 [extracellular] + pmet_HMR_2072 [cytosol] -> estrone-2,3-quinone [cytosol] + GSH [cytosol]
   Genes: GSTA2

554. (reversible) (No2)
   2.0276e-07 prot_Q9H4Y5 [extracellular] + pmet_HMR_2072_REV [cytosol] -> 2-hydroxyestrone-4-S-glutathione [cytosol]
   Genes: GSTO2

555. (reversible) (No3)
   2.0276e-07 prot_P09211 [extracellular] + pmet_HMR_2072_REV [cytosol] -> 2-hydroxyestrone-4-S-glutathione [cytosol]
   Genes: GSTP1

556. (reversible) (No4)
   2.0276e-07 prot_Q99735 [extracellular] + pmet_HMR_2072_REV [cytosol] -> 2-hydroxyestrone-4-S-glutathione [cytosol]
   Genes: MGST2

557. (reversible) (No5)
   2.0276e-07 prot_O43708 [extracellular] + pmet_HMR_2072_REV [cytosol] -> 2-hydroxyestrone-4-S-glutathione [cytosol]
   Genes: GSTZ1

558. (reversible) (No6)
   2.0276e-07 prot_P0CG30 [extracellular] + pmet_HMR_2072_REV [cytosol] -> 2-hydroxyestrone-4-S-glutathione [cytosol]
   Genes: GSTT2B

559. (reversible) (No7)
   2.0276e-07 prot_P09488 [extracellular] + pmet_HMR_2072_REV [cytosol] -> 2-hydroxyestrone-4-S-glutathione [cytosol]
   Genes: GSTM1

560. (reversible) (No8)
   2.0276e-07 prot_P46439 [extracellular] + pmet_HMR_2072_REV [cytosol] -> 2-hydroxyestrone-4-S-glutathione [cytosol]
   Genes: GSTM5

561. (reversible) (No9)
   2.0276e-07 prot_P21266 [extracellular] + pmet_HMR_2072_REV [cytosol] -> 2-hydroxyestrone-4-S-glutathione [cytosol]
   Genes: GSTM3

562. (reversible) (No10)
   2.0276e-07 prot_O14880 [extracellular] + pmet_HMR_2072_REV [cytosol] -> 2-hydroxyestrone-4-S-glutathione [cytosol]
   Genes: MGST3

563. (reversible) (No11)
   2.0276e-07 prot_P78417 [extracellular] + pmet_HMR_2072_REV [cytosol] -> 2-hydroxyestrone-4-S-glutathione [cytosol]
   Genes: GSTO1

564. (reversible) (No12)
   2.0276e-07 prot_O60760 [extracellular] + pmet_HMR_2072_REV [cytosol] -> 2-hydroxyestrone-4-S-glutathione [cytosol]
   Genes: HPGDS

565. (reversible) (No13)
   2.0276e-07 prot_Q03013 [extracellular] + pmet_HMR_2072_REV [cytosol] -> 2-hydroxyestrone-4-S-glutathione [cytosol]
   Genes: GSTM4

566. (reversible) (No14)
   2.0276e-07 prot_O15217 [extracellular] + pmet_HMR_2072_REV [cytosol] -> 2-hydroxyestrone-4-S-glutathione [cytosol]
   Genes: GSTA4

567. (reversible) (No15)
   2.0276e-07 prot_Q16772 [extracellular] + pmet_HMR_2072_REV [cytosol] -> 2-hydroxyestrone-4-S-glutathione [cytosol]
   Genes: GSTA3

568. (reversible) (No16)
   2.0276e-07 prot_Q7RTV2 [extracellular] + pmet_HMR_2072_REV [cytosol] -> 2-hydroxyestrone-4-S-glutathione [cytosol]
   Genes: GSTA5

569. (reversible) (No17)
   2.0276e-07 prot_Q9Y2Q3 [extracellular] + pmet_HMR_2072_REV [cytosol] -> 2-hydroxyestrone-4-S-glutathione [cytosol]
   Genes: GSTK1

570. (reversible) (No18)
   2.0276e-07 prot_P28161 [extracellular] + pmet_HMR_2072_REV [cytosol] -> 2-hydroxyestrone-4-S-glutathione [cytosol]
   Genes: GSTM2

571. (reversible) (No19)
   2.0276e-07 prot_P08263 [extracellular] + pmet_HMR_2072_REV [cytosol] -> 2-hydroxyestrone-4-S-glutathione [cytosol]
   Genes: GSTA1

572. (reversible) (No20)
   2.0276e-07 prot_P09210 [extracellular] + pmet_HMR_2072_REV [cytosol] -> 2-hydroxyestrone-4-S-glutathione [cytosol]
   Genes: GSTA2

573. (No2)
   2.8935e-08 prot_Q9H4Y5 [extracellular] + pmet_HMR_2068 [cytosol] -> estrone-2,3-quinone [cytosol] + GSH [cytosol]
   Genes: GSTO2

574. (No3)
   2.8935e-08 prot_P09211 [extracellular] + pmet_HMR_2068 [cytosol] -> estrone-2,3-quinone [cytosol] + GSH [cytosol]
   Genes: GSTP1

575. (No4)
   2.8935e-08 prot_Q99735 [extracellular] + pmet_HMR_2068 [cytosol] -> estrone-2,3-quinone [cytosol] + GSH [cytosol]
   Genes: MGST2

576. (No5)
   2.8935e-08 prot_O43708 [extracellular] + pmet_HMR_2068 [cytosol] -> estrone-2,3-quinone [cytosol] + GSH [cytosol]
   Genes: GSTZ1

577. (No6)
   2.8935e-08 prot_P0CG30 [extracellular] + pmet_HMR_2068 [cytosol] -> estrone-2,3-quinone [cytosol] + GSH [cytosol]
   Genes: GSTT2B

578. (No7)
   2.8935e-08 prot_P09488 [extracellular] + pmet_HMR_2068 [cytosol] -> estrone-2,3-quinone [cytosol] + GSH [cytosol]
   Genes: GSTM1

579. (No8)
   2.8935e-08 prot_P46439 [extracellular] + pmet_HMR_2068 [cytosol] -> estrone-2,3-quinone [cytosol] + GSH [cytosol]
   Genes: GSTM5

580. (No9)
   2.8935e-08 prot_P21266 [extracellular] + pmet_HMR_2068 [cytosol] -> estrone-2,3-quinone [cytosol] + GSH [cytosol]
   Genes: GSTM3

581. (No10)
   2.8935e-08 prot_O14880 [extracellular] + pmet_HMR_2068 [cytosol] -> estrone-2,3-quinone [cytosol] + GSH [cytosol]
   Genes: MGST3

582. (No11)
   2.8935e-08 prot_P78417 [extracellular] + pmet_HMR_2068 [cytosol] -> estrone-2,3-quinone [cytosol] + GSH [cytosol]
   Genes: GSTO1

583. (No12)
   2.8935e-08 prot_O60760 [extracellular] + pmet_HMR_2068 [cytosol] -> estrone-2,3-quinone [cytosol] + GSH [cytosol]
   Genes: HPGDS

584. (No13)
   2.8935e-08 prot_Q03013 [extracellular] + pmet_HMR_2068 [cytosol] -> estrone-2,3-quinone [cytosol] + GSH [cytosol]
   Genes: GSTM4

585. (No14)
   2.8935e-08 prot_O15217 [extracellular] + pmet_HMR_2068 [cytosol] -> estrone-2,3-quinone [cytosol] + GSH [cytosol]
   Genes: GSTA4

586. (No15)
   2.8935e-08 prot_Q16772 [extracellular] + pmet_HMR_2068 [cytosol] -> estrone-2,3-quinone [cytosol] + GSH [cytosol]
   Genes: GSTA3

587. (No16)
   2.8935e-08 prot_Q7RTV2 [extracellular] + pmet_HMR_2068 [cytosol] -> estrone-2,3-quinone [cytosol] + GSH [cytosol]
   Genes: GSTA5

588. (No17)
   2.8935e-08 prot_Q9Y2Q3 [extracellular] + pmet_HMR_2068 [cytosol] -> estrone-2,3-quinone [cytosol] + GSH [cytosol]
   Genes: GSTK1

589. (No18)
   2.8935e-08 prot_P28161 [extracellular] + pmet_HMR_2068 [cytosol] -> estrone-2,3-quinone [cytosol] + GSH [cytosol]
   Genes: GSTM2

590. (No19)
   2.8935e-08 prot_P08263 [extracellular] + pmet_HMR_2068 [cytosol] -> estrone-2,3-quinone [cytosol] + GSH [cytosol]
   Genes: GSTA1

591. (No20)
   2.8935e-08 prot_P09210 [extracellular] + pmet_HMR_2068 [cytosol] -> estrone-2,3-quinone [cytosol] + GSH [cytosol]
   Genes: GSTA2

592. (arm)
   2-hydroxyestrone-1-S-glutathione -> pmet_HMR_2069  (mitochondria)
   Genes: MGST1 or GSTO2 or GSTP1 or MGST2 or GSTT2 or GSTZ1 or GSTT2B or GSTM1 or GSTM5 or GSTM3 or MGST3 or GSTO1 or HPGDS or GSTM4 or GSTA4 or GSTA3 or GSTA5 or GSTK1 or GSTM2 or GSTA1 or GSTA2

593. (No1)
   2.8935e-08 prot_P10620 [extracellular] + pmet_HMR_2069 [mitochondria] -> estrone-2,3-quinone [mitochondria] + GSH [mitochondria]
   Genes: MGST1

594. (reversible) (arm)
   estrone-2,3-quinone + GSH -> pmet_HMR_2069_REV  (mitochondria)
   Genes: MGST1 or GSTO2 or GSTP1 or MGST2 or GSTT2 or GSTZ1 or GSTT2B or GSTM1 or GSTM5 or GSTM3 or MGST3 or GSTO1 or HPGDS or GSTM4 or GSTA4 or GSTA3 or GSTA5 or GSTK1 or GSTM2 or GSTA1 or GSTA2

595. (reversible) (No1)
   2.0276e-07 prot_P10620 [extracellular] + pmet_HMR_2069_REV [mitochondria] -> 2-hydroxyestrone-1-S-glutathione [mitochondria]
   Genes: MGST1

596. (reversible) (No2)
   2.0276e-07 prot_Q9H4Y5 [extracellular] + pmet_HMR_2069_REV [mitochondria] -> 2-hydroxyestrone-1-S-glutathione [mitochondria]
   Genes: GSTO2

597. (reversible) (No3)
   2.0276e-07 prot_P09211 [extracellular] + pmet_HMR_2069_REV [mitochondria] -> 2-hydroxyestrone-1-S-glutathione [mitochondria]
   Genes: GSTP1

598. (reversible) (No4)
   2.0276e-07 prot_Q99735 [extracellular] + pmet_HMR_2069_REV [mitochondria] -> 2-hydroxyestrone-1-S-glutathione [mitochondria]
   Genes: MGST2

599. (reversible) (No5)
   2.0276e-07 prot_O43708 [extracellular] + pmet_HMR_2069_REV [mitochondria] -> 2-hydroxyestrone-1-S-glutathione [mitochondria]
   Genes: GSTZ1

600. (reversible) (No6)
   2.0276e-07 prot_P0CG30 [extracellular] + pmet_HMR_2069_REV [mitochondria] -> 2-hydroxyestrone-1-S-glutathione [mitochondria]
   Genes: GSTT2B

601. (reversible) (No7)
   2.0276e-07 prot_P09488 [extracellular] + pmet_HMR_2069_REV [mitochondria] -> 2-hydroxyestrone-1-S-glutathione [mitochondria]
   Genes: GSTM1

602. (reversible) (No8)
   2.0276e-07 prot_P46439 [extracellular] + pmet_HMR_2069_REV [mitochondria] -> 2-hydroxyestrone-1-S-glutathione [mitochondria]
   Genes: GSTM5

603. (reversible) (No9)
   2.0276e-07 prot_P21266 [extracellular] + pmet_HMR_2069_REV [mitochondria] -> 2-hydroxyestrone-1-S-glutathione [mitochondria]
   Genes: GSTM3

604. (reversible) (No10)
   2.0276e-07 prot_O14880 [extracellular] + pmet_HMR_2069_REV [mitochondria] -> 2-hydroxyestrone-1-S-glutathione [mitochondria]
   Genes: MGST3

605. (reversible) (No11)
   2.0276e-07 prot_P78417 [extracellular] + pmet_HMR_2069_REV [mitochondria] -> 2-hydroxyestrone-1-S-glutathione [mitochondria]
   Genes: GSTO1

606. (reversible) (No12)
   2.0276e-07 prot_O60760 [extracellular] + pmet_HMR_2069_REV [mitochondria] -> 2-hydroxyestrone-1-S-glutathione [mitochondria]
   Genes: HPGDS

607. (reversible) (No13)
   2.0276e-07 prot_Q03013 [extracellular] + pmet_HMR_2069_REV [mitochondria] -> 2-hydroxyestrone-1-S-glutathione [mitochondria]
   Genes: GSTM4

608. (reversible) (No14)
   2.0276e-07 prot_O15217 [extracellular] + pmet_HMR_2069_REV [mitochondria] -> 2-hydroxyestrone-1-S-glutathione [mitochondria]
   Genes: GSTA4

609. (reversible) (No15)
   2.0276e-07 prot_Q16772 [extracellular] + pmet_HMR_2069_REV [mitochondria] -> 2-hydroxyestrone-1-S-glutathione [mitochondria]
   Genes: GSTA3

610. (reversible) (No16)
   2.0276e-07 prot_Q7RTV2 [extracellular] + pmet_HMR_2069_REV [mitochondria] -> 2-hydroxyestrone-1-S-glutathione [mitochondria]
   Genes: GSTA5

611. (reversible) (No17)
   2.0276e-07 prot_Q9Y2Q3 [extracellular] + pmet_HMR_2069_REV [mitochondria] -> 2-hydroxyestrone-1-S-glutathione [mitochondria]
   Genes: GSTK1

612. (reversible) (No18)
   2.0276e-07 prot_P28161 [extracellular] + pmet_HMR_2069_REV [mitochondria] -> 2-hydroxyestrone-1-S-glutathione [mitochondria]
   Genes: GSTM2

613. (reversible) (No19)
   2.0276e-07 prot_P08263 [extracellular] + pmet_HMR_2069_REV [mitochondria] -> 2-hydroxyestrone-1-S-glutathione [mitochondria]
   Genes: GSTA1

614. (reversible) (No20)
   2.0276e-07 prot_P09210 [extracellular] + pmet_HMR_2069_REV [mitochondria] -> 2-hydroxyestrone-1-S-glutathione [mitochondria]
   Genes: GSTA2

615. (reversible) (arm)
   estrone-2,3-quinone + GSH -> pmet_HMR_2073_REV  (mitochondria)
   Genes: MGST1 or GSTO2 or GSTP1 or MGST2 or GSTT2 or GSTZ1 or GSTT2B or GSTM1 or GSTM5 or GSTM3 or MGST3 or GSTO1 or HPGDS or GSTM4 or GSTA4 or GSTA3 or GSTA5 or GSTK1 or GSTM2 or GSTA1 or GSTA2

616. (reversible) (No1)
   2.0276e-07 prot_P10620 [extracellular] + pmet_HMR_2073_REV [mitochondria] -> 2-hydroxyestrone-4-S-glutathione [mitochondria]
   Genes: MGST1

617. (arm)
   2-hydroxyestrone-4-S-glutathione -> pmet_HMR_2073  (mitochondria)
   Genes: MGST1 or GSTO2 or GSTP1 or MGST2 or GSTT2 or GSTZ1 or GSTT2B or GSTM1 or GSTM5 or GSTM3 or MGST3 or GSTO1 or HPGDS or GSTM4 or GSTA4 or GSTA3 or GSTA5 or GSTK1 or GSTM2 or GSTA1 or GSTA2

Subsystem: Estrogen metabolism